Path2Models BMID000000140321: Pentose phosphate pathway
Organism: Marinithermus hydrothermalis (strain DSM 14884 / JCM 11576 / T1)
22 reactions and 32 genes.
The model assigns no subsystems; reactions are grouped by the KEGG pathway of their KEGG reaction, so a group may be only a fragment of its pathway. Arrows are two-way because the pipeline did not curate directions.

1. D-fructose-1,6-bisphosphate D-glyceraldehyde-3-phosphate-lyase (glycerone-phosphate-forming), EC 4.1.2.13
   D-fructofuranose 1,6-bisphosphate(4-) <=> D-glyceraldehyde 3-phosphate + glycerone phosphate  (intracellular)
   Genes: Marky_0758

2. 2-deoxy-D-ribose-5-phosphate acetaldehyde-lyase (D-glyceraldehyde-3-phosphate-forming), EC 4.1.2.4
   D-glyceraldehyde 3-phosphate + acetaldehyde <=> 2-deoxy-D-ribofuranose 5-phosphate(2-)  (intracellular)
   Genes: Marky_0469 or MetaCyc_GHEE_492_MONOMER

3. R02750, EC 2.7.1.15
   H(+) + 2-deoxy-D-ribofuranose 5-phosphate(2-) + ADP <=> ATP + Deoxyribose  (intracellular)
   Genes: Marky_0650

4. 2-deoxy-D-ribose 1-phosphate 1,5-phosphomutase, EC 5.4.2.7
   2-deoxy-alpha-D-ribose 1-phosphate(2-) <=> 2-deoxy-D-ribofuranose 5-phosphate(2-)  (intracellular)
   Genes: Marky_1862 or MetaCyc_GHEE_1914_MONOMER

5. Sedoheptulose-7-phosphate:D-glyceraldehyde-3-phosphate glycolaldehyde transferase, EC 2.2.1.1
   sedoheptulose 7-phosphate(2-) + D-glyceraldehyde 3-phosphate <=> D-xylulose 5-phosphate(2-) + D-ribose 5-phosphate  (intracellular)
   Genes: Marky_0815 or Marky_0944 or Marky_0945 or MetaCyc_GHEE_973_MONOMER

6. ATP:D-ribose-5-phosphate diphosphotransferase, EC 2.7.6.1
   H(+) + AMP + 5-phosphoribosyl diphosphate <=> ATP + D-ribose 5-phosphate  (intracellular)
   Genes: Marky_0395 or Marky_0642 or MetaCyc_GHEE_410_MONOMER or MetaCyc_GHEE_668_MONOMER

7. D-Ribose 1,5-phosphomutase, EC 5.4.2.2, 5.4.2.7
   alpha-D-ribose 1-phosphate(2-) <=> D-ribose 5-phosphate  (intracellular)
   Genes: Marky_1862 or MetaCyc_GHEE_1914_MONOMER

8. ATP:D-ribose 5-phosphotransferase, EC 2.7.1.15
   H(+) + ADP + D-ribose 5-phosphate <=> ATP + beta-D-ribose  (intracellular)
   Genes: Marky_0650

9. D-ribose-5-phosphate aldose-ketose-isomerase, EC 5.3.1.20, 5.3.1.6
   D-ribulose 5-phosphate(2-) <=> D-ribose 5-phosphate  (intracellular)
   Genes: Marky_1177 or MetaCyc_GHEE_1208_MONOMER

10. D-Ribulose-5-phosphate 3-epimerase, EC 5.1.3.1
   D-xylulose 5-phosphate(2-) <=> D-ribulose 5-phosphate(2-)  (intracellular)
   Genes: Marky_0919 or MetaCyc_GHEE_947_MONOMER

11. 6-phospho-D-gluconate:NADP+ 2-oxidoreductase (decarboxylating), EC 1.1.1.-, 1.1.1.44
   CO(2) + D-ribulose 5-phosphate(2-) + NADPH <=> 6-phosphonatooxy-D-gluconate + NADP(+)  (intracellular)
   Genes: Marky_1024 or MetaCyc_GHEE_1052_MONOMER

12. 6-Phospho-D-glucono-1,5-lactone lactonohydrolase, EC 3.1.1.31
   H2O + 6-O-phosphono-D-glucono-1,5-lactone <=> H(+) + 6-phosphonatooxy-D-gluconate  (intracellular)
   Genes: Marky_1022 or MetaCyc_GHEE_1050_MONOMER

13. D-gluconate:NADP+ 2-oxidoreductase, EC 1.1.1.215
   H(+) + 2-dehydro-D-gluconate + NADPH <=> D-gluconate + NADP(+)  (intracellular)
   Genes: MetaCyc_GHEE_899_MONOMER

14. D-glucose-6-phosphate:NADP+ 1-oxidoreductase, EC 1.1.1.49
   H(+) + 6-O-phosphono-D-glucono-1,5-lactone + NADPH <=> NADP(+) + beta-D-glucose 6-phosphate(2-)  (intracellular)

15. alpha-D-Glucose 6-phosphate ketol-isomerase, EC 5.1.3.15, 5.3.1.9
   alpha-D-glucose 6-phosphate(2-) <=> beta-D-glucose 6-phosphate(2-)  (intracellular)
   Genes: Marky_1955

16. D-Fructose 6-phosphate:D-glyceraldehyde-3-phosphate glycolaldehyde transferase, EC 2.2.1.1
   D-xylulose 5-phosphate(2-) + D-erythrose 4-phosphate(2-) <=> D-glyceraldehyde 3-phosphate + beta-D-fructofuranose 6-phosphate(2-)  (intracellular)
   Genes: Marky_0815 or Marky_0944 or Marky_0945 or MetaCyc_GHEE_973_MONOMER

17. sedoheptulose-7-phosphate:D-glyceraldehyde-3-phosphate glyceronetransferase, EC 2.2.1.2
   D-erythrose 4-phosphate(2-) + beta-D-fructofuranose 6-phosphate(2-) <=> sedoheptulose 7-phosphate(2-) + D-glyceraldehyde 3-phosphate  (intracellular)
   Genes: Marky_1231 or MetaCyc_GHEE_1264_MONOMER

18. ATP:D-fructose-6-phosphate 1-phosphotransferase, EC 2.7.1.11
   H(+) + D-fructofuranose 1,6-bisphosphate(4-) + ADP <=> ATP + beta-D-fructofuranose 6-phosphate(2-)  (intracellular)
   Genes: Marky_1785 or Marky_0758 or Marky_1478 or MetaCyc_GHEE_1834_MONOMER

19. D-Fructose-1,6-bisphosphate 1-phosphohydrolase, EC 3.1.3.11
   H2O + D-fructofuranose 1,6-bisphosphate(4-) <=> beta-D-fructofuranose 6-phosphate(2-) + phosphate  (intracellular)
   Genes: Marky_0758 or Marky_1478 or Marky_1785 or MetaCyc_GHEE_1520_MONOMER

20. alpha-D-Glucose 6-phosphate ketol-isomerase, EC 5.3.1.9
   beta-D-fructofuranose 6-phosphate(2-) <=> alpha-D-glucose 6-phosphate(2-)  (intracellular)
   Genes: Marky_1955 or MetaCyc_GHEE_2008_MONOMER

21. ADP:D-fructose-6-phosphate 1-phosphotransferase, EC 2.7.1.146
   H(+) + AMP + D-fructofuranose 1,6-bisphosphate(4-) <=> ADP + beta-D-fructofuranose 6-phosphate(2-)  (intracellular)
   Genes: Marky_0758 or Marky_1478 or Marky_1785

22. ATP:(R)-glycerate 2-phosphotransferase, EC 2.7.1.165, 2.7.1.31
   H(+) + 2-phospho-D-glycerate + ADP <=> D-glycerate + ATP  (intracellular)
   Genes: MetaCyc_GHEE_706_MONOMER

Genes: Marky_0758, Marky_1785, Marky_1478, MetaCyc_GHEE_1834_MONOMER, MetaCyc_GHEE_1520_MONOMER, Marky_1955, MetaCyc_GHEE_2008_MONOMER, Marky_0650, Marky_1862, MetaCyc_GHEE_1914_MONOMER, Marky_0469, MetaCyc_GHEE_492_MONOMER, Marky_0395, Marky_0642, MetaCyc_GHEE_410_MONOMER, MetaCyc_GHEE_668_MONOMER, Marky_0815, Marky_0944, Marky_0945, MetaCyc_GHEE_973_MONOMER, Marky_1177, MetaCyc_GHEE_1208_MONOMER, Marky_0919, MetaCyc_GHEE_947_MONOMER, Marky_1024, MetaCyc_GHEE_1052_MONOMER, Marky_1022, MetaCyc_GHEE_1050_MONOMER, Marky_1231, MetaCyc_GHEE_1264_MONOMER, MetaCyc_GHEE_706_MONOMER, MetaCyc_GHEE_899_MONOMER